One subsystem of GCF_015550705.1 (pascalaldo/bigg_models_data), a genome-scale metabolic model of an organism or community that the file does not name: 6 reactions and 6 genes.
The model file names no subsystems; reactions are grouped by the subsystem or pathway that their identifiers have in BiGG, VMH, KEGG or MetaCyc, so a group may be only a fragment of its pathway.

- D-Alanyl-D-alanine + H2O → 2 D-Alanine in the extracellular space. D alanyl aminopeptidase (EC 3.4.13.22), encoded by CLOINNGCF_015550705_19405.
- L-Glutamine + 5-[(5-phospho-1-deoxyribulos-1-ylamino)methylideneamino]-1-(5-phosphoribosyl)imidazole-4-carboxamide → 5-Amino-1-(5-Phospho-D-ribosyl)imidazole-4-carboxamide + D-erythro-1-(Imidazol-4-yl)glycerol 3-phosphate + L-Glutamate + H+ in the cytosol. Imidazole glycerol 3 phosphate synthase (EC 2.4.2.-, 4.1.3.-), encoded by CLOINNGCF_015550705_02480.
- D-erythro-1-(Imidazol-4-yl)glycerol 3-phosphate → H2O + 3-(Imidazol-4-yl)-2-oxopropyl phosphate in the cytosol. Imidazoleglycerol phosphate dehydratase (EC 4.2.1.19), encoded by CLOINNGCF_015550705_02465.
- L-Glutamate + 3-(Imidazol-4-yl)-2-oxopropyl phosphate ⇌ 2-Oxoglutarate + L-Histidinol phosphate in the cytosol. Histidinol phosphate transaminase (EC 2.6.1.9), encoded by CLOINNGCF_015550705_02470.
- L Methionine S oxide + Reduced thioredoxin → H2O + L-Methionine + Oxidized thioredoxin in the cytosol. L methionine S oxide reductase  trdrd (EC 1.8.4.13, 1.8.4.14), encoded by CLOINNGCF_015550705_21535.
- Carbamoyl phosphate + L Ornithine ⇌ L-Citrulline + H+ + Phosphate in the cytosol. Ornithine carbamoyltransferase (EC 2.1.3.3), encoded by CLOINNGCF_015550705_19650.

Genes: CLOINNGCF_015550705_19405, CLOINNGCF_015550705_02470, CLOINNGCF_015550705_02480, CLOINNGCF_015550705_02465, CLOINNGCF_015550705_21535, CLOINNGCF_015550705_19650

Subsystem: Amino acids and related molecules